arsenic detoxification (mammals) in Escherichia coli str. K-12 substr. MG1655
Subsystem of iJO1366 (benit005/ADI_pathway), a genome-scale metabolic model of Escherichia coli str. K-12 substr. MG1655. It holds 1 reaction.
The model file names no subsystems; reactions are grouped by the subsystem or pathway that their identifiers have in BiGG, VMH, KEGG or MetaCyc, so a group may be only a fragment of its pathway.

Boundary reactions, extracellular space, leaves the system: Arsenite.